A KEGG organism pathway
Organism: Desulfitobacterium elongatum NIT-TF6
Genes are placed on KEGG's reference pathway by orthology. The organism may not use every step.
Only part of this genome's gene assignments is listed here.

Reaction sequence 1 (genes listed for only part of it):
1) D-Fructose 6-phosphate => D-Glucosamine 6-phosphate. Reaction R00768.
2) D-Glucosamine 6-phosphate => alpha-D-Glucosamine 1-phosphate. Reaction R02060.
3) alpha-D-Glucosamine 1-phosphate => N-Acetyl-alpha-D-glucosamine 1-phosphate. Acetyl-CoA + alpha-D-Glucosamine 1-phosphate <=> CoA + N-Acetyl-alpha-D-glucosamine 1-phosphate (R05332, EC 2.3.1.157). Catalysed by bifunctional UDP-N-acetylglucosamine pyrophosphorylase / glucosamine-1-phosphate N-acetyltransferase: glmU (DESULF6_43960).
4) N-Acetyl-alpha-D-glucosamine 1-phosphate => UDP-N-acetyl-alpha-D-glucosamine. UTP + N-Acetyl-alpha-D-glucosamine 1-phosphate <=> Diphosphate + UDP-N-acetyl-alpha-D-glucosamine (R00416, EC 2.7.7.23). Catalysed by bifunctional UDP-N-acetylglucosamine pyrophosphorylase / glucosamine-1-phosphate N-acetyltransferase: glmU.

The pathway described above: Biosynthesis of nucleotide sugars - Desulfitobacterium elongatum NIT-TF6
KEGG pathway delo01250
Class: Pathway map

Modules complete in this genome:
- UDP-GlcNAc biosynthesis, prokaryotes, Fru-6P => UDP-GlcNAc (M00909)
- UDP-MurNAc biosynthesis, Fru-6P => UDP-MurNAc (M00995)
